Path2Models BMID000000142646: Pantothenate and CoA biosynthesis
Organism: Rivularia sp. PCC 7116
18 reactions and 17 genes.
The model assigns no subsystems; reactions are grouped by the KEGG pathway of their KEGG reaction, so a group may be only a fragment of its pathway. Arrows are two-way because the pipeline did not curate directions.

1. pyruvate:pyruvate acetaldehydetransferase (decarboxylating), EC 2.2.1.6, 4.1.3.18
   H(+) + 2 pyruvate ⇌ CO(2) + 2-acetyllactate  (intracellular)
   Genes: Riv7116_0261 or Riv7116_3076 or Riv7116_4053 or Riv7116_4743 or Riv7116_4803
   KEGG R00006, R00226

2. 2,3-Dihydroxy-3-methylbutanoate:NADP+ oxidoreductase (isomerizing), EC 1.1.1.86
   H(+) + 2-acetyllactate + NADPH ⇌ NADP(+) + 2,3-dihydroxy-3-methylbutanoate  (intracellular)
   Genes: Riv7116_0299
   KEGG R03051, R04439

3. 2,3-Dihydroxy-3-methylbutanoate hydro-lyase, EC 4.2.1.9
   2,3-dihydroxy-3-methylbutanoate ⇌ H2O + 3-methyl-2-oxobutanoate  (intracellular)
   Genes: Riv7116_1328
   KEGG R01209, R04441

4. 5,10-Methylenetetrahydrofolate:3-methyl-2-oxobutanoate hydroxymethyltransferase, EC 2.1.2.11
   (6R)-5,10-methylenetetrahydrofolate + H2O + 3-methyl-2-oxobutanoate ⇌ (6S)-5,6,7,8-tetrahydrofolate + 2-dehydropantoate  (intracellular)
   Genes: Riv7116_3470
   KEGG R01226

5. L-Valine:2-oxoglutarate aminotransferase, EC 2.6.1.42, 2.6.1.6
   3-methyl-2-oxobutanoate + L-glutamate ⇌ L-valine zwitterion + 2-oxoglutarate  (intracellular)
   Genes: Riv7116_1899 or Riv7116_2023
   KEGG R01214

6. L-aspartate 1-carboxy-lyase (beta-alanine-forming), EC 4.1.1.11, 4.1.1.15
   H(+) + L-aspartate(1-) ⇌ CO(2) + beta-alanine zwitterion  (intracellular)
   Genes: Riv7116_1110
   KEGG R00489

7. (R)-Pantoate:beta-alanine ligase (AMP-forming), EC 6.3.2.1
   H(+) + diphosphate(3-) + AMP + (R)-pantothenate ⇌ beta-alanine zwitterion + ATP + (R)-pantoate  (intracellular)
   Genes: Riv7116_2712
   KEGG R02473

8. Pantothenate amidohydrolase, EC 3.5.1.22
   H2O + (R)-pantothenate ⇌ beta-alanine zwitterion + (R)-pantoate  (intracellular)
   Genes: Riv7116_2712
   KEGG R02474

9. N-[(R)-4'-Phosphopantothenoyl]-L-cysteine carboxy-lyase, EC 4.1.1.36
   H(+) + N-[(R)-4-phosphonatopantothenoyl]-L-cysteinate ⇌ CO(2) + D-pantetheine 4'-phosphate  (intracellular)
   Genes: Riv7116_4582
   KEGG R03269

10. ATP:pantothenate 4'-phosphotransferase, EC 2.7.1.33, 2.7.1.34
   H(+) + D-pantetheine 4'-phosphate + ADP ⇌ pantetheine + ATP  (intracellular)
   Genes: Riv7116_0815
   KEGG R02971

11. ATP:pantetheine-4'-phosphate adenylyltransferase, EC 2.7.7.3
   H(+) + ATP + D-pantetheine 4'-phosphate ⇌ diphosphate(3-) + 3'-dephospho-CoA(2-)  (intracellular)
   Genes: Riv7116_1515
   KEGG R03035

12. ATP:dephospho-CoA 3'-phosphotransferase, EC 2.7.1.24
   H(+) + CoA + ADP ⇌ ATP + 3'-dephospho-CoA(2-)  (intracellular)
   Genes: Riv7116_6703
   KEGG R00130

13. Dephospho-CoA nucleotidohydrolase, EC 3.6.1.9
   H2O + 3'-dephospho-CoA(2-) ⇌ 2 H(+) + AMP + D-pantetheine 4'-phosphate  (intracellular)
   Genes: Riv7116_1515
   KEGG R03036

14. (R)-4'-Phosphopantothenate:L-cysteine ligase, EC 6.3.2.5
   H(+) + diphosphate(3-) + AMP + N-[(R)-4-phosphonatopantothenoyl]-L-cysteinate ⇌ ATP + (R)-4'-phosphopantothenate + L-cysteine zwitterion  (intracellular)
   Genes: Riv7116_4582
   KEGG R04230

15. (R)-4'-Phosphopantothenate:L-cysteine ligase, EC 6.3.2.5
   (R)-4'-phosphopantothenate + L-cysteine zwitterion + CTP(3-) ⇌ H(+) + diphosphate(3-) + CMP + N-[(R)-4-phosphonatopantothenoyl]-L-cysteinate  (intracellular)
   Genes: Riv7116_4582
   KEGG R04231

16. ATP:pantothenate 4'-phosphotransferase, EC 2.7.1.33
   H(+) + N-[(R)-4-phosphonatopantothenoyl]-L-cysteinate + ADP ⇌ ATP + N-[(R)-pantothenoyl]-L-cysteinate  (intracellular)
   Genes: Riv7116_0815
   KEGG R04391

17. ATP:pantothenate 4'-phosphotransferase, EC 2.7.1.33
   H(+) + (R)-4'-phosphopantothenate + ADP ⇌ ATP + (R)-pantothenate  (intracellular)
   Genes: Riv7116_0815
   KEGG R03018

18. CoA:apo-[acyl-carrier-protein] pantetheinephosphotransferase, EC 2.7.8.-, 2.7.8.7
   CoA + apo-[acyl-carrier protein] ⇌ adenosine 3',5'-bisphosphate + holo-[acyl-carrier protein]  (intracellular)
   Genes: Riv7116_2029
   KEGG R01625